# Cardiolipin Biosynthesis CL(8:0/8:0/12:0/a-17:0) (SMP0288366)

Organism: Homo sapiens
Category: Metabolite Pathway / Metabolic

## Reactions among these elements
1. Dihydroxyacetone phosphate + NADH => Glycerol 3-phosphate + NAD; enzyme: Glycerol-3-phosphate dehydrogenase [NAD(+)], cytoplasmic (GPD1)
2. Octanoyl-CoA + Glycerol 3-phosphate => Coenzyme A + LysoPA(8:0/0:0); enzyme: Glycerol-3-phosphate acyltransferase (GPAM)
3. LysoPA(8:0/0:0) + Octanoyl-CoA => Coenzyme A + PA(8:0/8:0); enzyme: 1-Acyl-sn-glycerol-3-phosphate acyltransferase epsilon

## Proteins
Glycerol-3-phosphate dehydrogenase [NAD(+)], cytoplasmic (GPD1, P21695); 1-Acyl-sn-glycerol-3-phosphate acyltransferase epsilon (AGPAT5, Q9NUQ2); Phosphatidate cytidylyltransferase 2 (CDS2, O95674); CDP-diacylglycerol--glycerol-3-phosphate 3-phosphatidyltransferase, mitochondrial (PGS1, Q32NB8); Phosphatidylglycerophosphatase and protein-tyrosine phosphatase 1 (PTPMT1, Q8WUK0); Cardiolipin synthase (CRLS1, Q9UJA2); Glycerol-3-phosphate acyltransferase

## Genes in the diagram
GPAM

## Metabolites
Coenzyme A; Cytidine monophosphate; Cytidine triphosphate; Dihydroxyacetone phosphate; Glycerol 3-phosphate; Hydrogen Ion; LysoPA(8:0/0:0); NAD; NADH; Octanoyl-CoA; PA(8:0/8:0); PG(16:0/16:0); Phosphate; Pyrophosphate; Water

## Summary
Cardiolipin (CL) is an important component of the inner mitochondrial membrane where it constitutes about 20% of the total lipid composition. It is essential for the optimal function of numerous enzymes that are involved in mitochondrial energy metabolism (Wikipedia). Cardiolipin biosynthesis occurs mainly in the mitochondria, but there also exists an alternative synthesis route for CDP-diacylglycerol that takes place in the endoplasmic reticulum. This second route may supplement this pathway. All membrane-localized enzymes are coloured dark green in the image. First, dihydroxyacetone phosphate (or glycerone phosphate) from glycolysis is used by the cytosolic enzyme glycerol-3-phosphate dehydrogenase [NAD(+)] to synthesize sn-glycerol 3-phosphate. Second, the mitochondrial outer membrane enzyme glycerol-3-phosphate acyltransferase esterifies an acyl-group to the sn-1 position of sn-glycerol 3-phosphate to form 1-acyl-sn-glycerol 3-phosphate (lysophosphatidic acid or LPA). Third, the enzyme 1-acyl-sn-glycerol-3-phosphate acyltransferase converts LPA into phosphatidic acid (PA or 1,2-diacyl-sn-glycerol 3-phosphate) by esterifying an acyl-group to the sn-2 position of the glycerol backbone. PA is then transferred to the inner mitochondrial membrane to continue cardiolipin synthesis. Fourth, magnesium-dependent phosphatidate cytidylyltransferase catalyzes the conversion of PA into CDP-diacylglycerol. Fifth, CDP-diacylglycerol--glycerol-3-phosphate 3-phosphatidyltransferase synthesizes phosphatidylglycerophosphate (PGP). Sixth, phosphatidylglycerophosphatase and protein-tyrosine phosphatase dephosphorylates PGP to form phosphatidylglycerol (PG). Last, cardiolipin synthase catalyzes the synthesis of cardiolipin by transferring a phosphatidyl group from a second CDP-diacylglycerol to PG. It requires a divalent metal cation cofactor.

## References
PMID 16678169, PMID 21173190, PMID 22409430, PMID 18238778, PMID 16460752, PMID 24549054, PMID 7772607, PMID 14702039, PMID 17974005